One subsystem of AGORA2 Streptococcus pneumoniae SP23 BS72, a genome-scale metabolic model of Streptococcus pneumoniae SP23 BS72, version 2.01: 9 reactions and 1 gene.

1. 1-deoxy-D-xylulose 5-phosphate synthase, EC 4.1.3.37
   Glyceraldehyde 3-phosphate + H+ + Pyruvate => CO2 + 1-deoxy-D-xylulose 5-phosphate  (cytosol)
   MetaNetX MNXR55306

2. 1-deoxy-D-xylulose reductoisomerase, EC 1.1.1.267
   1-deoxy-D-xylulose 5-phosphate + H+ + NADPH => 2-C-methyl-D-erythritol 4-phosphate + NADP+  (cytosol)

3. 2-C-methyl-D-erythritol 4-phosphate cytidylyltransferase, EC 2.7.7.60
   2-C-methyl-D-erythritol 4-phosphate + CTP + H+ => 4-(cytidine 5-diphospho)-2-C-methyl-D-erythritol + Diphosphate  (cytosol)
   Genes: CGSSP23BS72_RS14640
   MetaNetX MNXR69431

4. 4-(cytidine 5-diphospho)-2-C-methyl-D-erythritol kinase, EC 2.7.1.148
   4-(cytidine 5-diphospho)-2-C-methyl-D-erythritol + ATP => 2-phospho-4-(cytidine 5-diphospho)-2-C-methyl-D-erythritol + ADP + H+  (cytosol)
   MetaNetX MNXR1102

5. 2-C-methyl-D-erythritol 2,4-cyclodiphosphate synthase, EC 4.6.1.12
   2-phospho-4-(cytidine 5-diphospho)-2-C-methyl-D-erythritol => 2-C-methyl-D-erythritol 2,4-cyclodiphosphate + CMP  (cytosol)
   MetaNetX MNXR3474

6. 2C-methyl-D-erythritol 2,4 cyclodiphosphate dehydratase, EC 1.17.7.1
   2-C-methyl-D-erythritol 2,4-cyclodiphosphate + NADH => 1-hydroxy-2-methyl-2-(E)-butenyl 4-diphosphate + H2O + NAD+  (cytosol)
   MetaNetX MNXR55700

7. 1-hydroxy-2-methyl-2-(E)-butenyl 4-diphosphate reductase (dmpp), EC 1.17.1.2
   1-hydroxy-2-methyl-2-(E)-butenyl 4-diphosphate + H+ + NADH => Dimethylallyl diphosphate + H2O + NAD+  (cytosol)
   MetaNetX MNXR68731

8. prenyl transferase, EC 2.5.1.30
   Farnesyl diphosphate + 4 Isopentenyl diphosphate => all-trans-Heptaprenyl diphosphate + 4 Diphosphate  (cytosol)

9. all-trans-Heptaprenyltransferase, EC 2.5.1.90
   all-trans-Heptaprenyl diphosphate + Isopentenyl diphosphate => all-trans-Octaprenyl diphosphate + Diphosphate  (cytosol)
   MetaNetX MNXR74518

Subsystem: Terpenoid backbone biosynthesis